One subsystem of AGORA 1.03 Porphyromonas somerae DSM 23386, a genome-scale metabolic model of Porphyromonas somerae DSM 23386: 7 reactions and 7 genes.

1. acetate kinase, EC 2.7.2.1, 2.7.2.15
   acetate + ATP ⇌ Acetyl phosphate + ADP  (cytosol)
   Genes: g.29662.CDS.1171

2. phosphotransacetylase, EC 2.3.1.8
   Acetyl-CoA + phosphate ⇌ Acetyl phosphate + CoA  (cytosol)
   Genes: g.29662.CDS.1569

3. alcohol dehydrogenase (butanol), EC 1.1.1, 1.1.1.-
   butanol + NAD+ ⇌ Butanal + H+ + NADH  (cytosol)
   Genes: unknown gene and g.29662.CDS.331

4. S lactate acetaldehyde lyase formate forming, irreversible
   (S)-lactate → acetaldehyde + Formate  (cytosol)
   Genes: g.29662.CDS.670

5. Lactoylglutathione Lyase, EC 4.4.1.5
   Reduced glutathione + methylglyoxal → (R)-S-lactoylglutathionate(1-)  (cytosol)
   Genes: g.29662.CDS.420

6. Malic Enzyme (NADP), EC 1.1.1.40
   (S)-malate(2-) + NADP+ → CO2 + NADPH + pyruvate  (cytosol)
   Genes: g.29662.CDS.1805

7. Pyruvate-flavodoxin oxidoreductase (EC 1.2.7.-)
   Acetyl-CoA + CO2 + Reduced ferredoxin ⇌ CoA + Oxidized ferredoxin + H+ + pyruvate  (cytosol)
   Genes: g.29662.CDS.589

Genes: g.29662.CDS.1171, g.29662.CDS.331, g.29662.CDS.670, g.29662.CDS.420, g.29662.CDS.1805, g.29662.CDS.589, g.29662.CDS.1569

Subsystem: Pyruvate metabolism